De Novo Triacylglycerol Biosynthesis TG(i-19:0/i-22:0/14:0) (SMP0107267, PW108308)

Organism: Rattus norvegicus
Category: Metabolic

Description:
A triglyceride (TG, triacylglycerol, TAG, or triacylglyceride) is an ester derived from glycerol and three fatty acids. Triglycerides are the main constituents of body fat in humans and other animals, as well as vegetable fat. They are also present in the blood to enable the bidirectional transference of adipose fat and blood glucose from the liver, and are a major component of human skin oils (Wikipedia). De novo biosynthesis of triglycerides is also known as the phosphatidic acid pathway, and it is mainly associated with the liver and adipose tissue. All membrane-localized enzymes are coloured dark green in the image. First, dihydroxyacetone phosphate (or glycerone phosphate) from glycolysis is used by the cytosolic enzyme glycerol-3-phosphate dehydrogenase [NAD(+)] to synthesize sn-glycerol 3-phosphate. Second, the mitochondrial outer membrane enzyme glycerol-3-phosphate acyltransferase esterifies an acyl-group to the sn-1 position of sn-glycerol 3-phosphate to form 1-acyl-sn-glycerol 3-phosphate (lysophosphatidic acid or LPA). The next three steps are localized to the endoplasmic reticulum membrane. The enzyme 1-acyl-sn-glycerol-3-phosphate acyltransferase converts LPA into phosphatidic acid (1,2-diacyl-sn-glycerol 3-phosphate) by esterifying an acyl-group to the sn-2 position of the glycerol backbone. Next, magnesium-dependent phosphatidate phosphatase catalyzes the conversion of phosphatidic acid into diacylglycerol. Last, the enzyme diacylglycerol O-acyltransferase synthesizes triacylglycerol from diacylglycerol and a fatty acyl-CoA.

Steps:
1. NADH + Dihydroxyacetone phosphate + Hydrogen Ion => NAD + Glycerol 3-phosphate; catalysed by Glycerol-3-phosphate dehydrogenase [NAD(+)], cytoplasmic (Gpd1l)
2. Isononadecanoyl-CoA + Glycerol 3-phosphate => Coenzyme A + LPA(i-19:0/0:0); catalysed by Glycerol-3-phosphate acyltransferase 2, mitochondrial (Gpat2)
3. Transport: LPA(i-19:0/0:0) [Mitochondrial Outer Membrane] => LPA(i-19:0/0:0) [Endoplasmic Reticulum Membrane]
4. LPA(i-19:0/0:0) + Isodocosanoyl-CoA => Coenzyme A + PA(i-19:0/i-22:0); catalysed by 1-acylglycerol-3-phosphate O-acyltransferase 1
5. Water + PA(i-19:0/i-22:0) => DG(i-19:0/i-22:0/0:0) + Phosphate; catalysed by Lipin 2
6. DG(i-19:0/i-22:0/0:0) + Tetradecanoyl-CoA => Coenzyme A + TG(i-19:0/i-22:0/14:0); catalysed by Diacylglycerol O-acyltransferase (Dgat1)

Linked pathways:
Glycolysis via Dihydroxyacetone phosphate

Proteins:
Glycerol-3-phosphate dehydrogenase [NAD(+)] (Gpd1l, D3ZAP9); Glycerol-3-phosphate acyltransferase 2, mitochondrial (Gpat2, D3ZI76); 1-acylglycerol-3-phosphate O-acyltransferase 1; Lipin 2; Diacylglycerol O-acyltransferase 1 (Dgat1, Q9ERM3)

Metabolites:
Coenzyme A; DG(i-19:0/i-22:0/0:0); Dihydroxyacetone phosphate; Glycerol 3-phosphate; Hydrogen Ion; Isodocosanoyl-CoA; Isononadecanoyl-CoA; LPA(i-19:0/0:0); NAD; NADH; PA(i-19:0/i-22:0); Phosphate; TG(i-19:0/i-22:0/14:0); Tetradecanoyl-CoA; Water